A KEGG organism pathway
Organism: Heyndrickxia coagulans 2-6 (Prokaryotes > Bacteria > Bacilli > Heyndrickxia) (part 5 of 7)
Derived from the reference map by orthology, which does not show that the pathway is active here.

Further reactions:
5,10-Methylenetetrahydrofolate <=> 5-Methyltetrahydrofolate. 5-Methyltetrahydrofolate + NAD+ <=> 5,10-Methylenetetrahydrofolate + NADH + H+ (R07168, EC 1.5.1.54). Catalysed by methionine synthase / methylenetetrahydrofolate reductase (NADH): BCO26_0330.
Thiamin monophosphate <=> Thiamine. Thiamin monophosphate + H2O <=> Thiamine + Orthophosphate (R02135, EC 3.1.3.1, 3.1.3.100). Catalysed by alkaline phosphatase: BCO26_2871; ribosome biogenesis GTPase / thiamine phosphate phosphatase: BCO26_1085.
Thiamine <=> Thiamin diphosphate. ATP + Thiamine <=> AMP + Thiamin diphosphate (R00619, EC 2.7.6.2). Catalysed by thiamine pyrophosphokinase: BCO26_1088.
UDP-N-acetyl-alpha-D-glucosamine <=> UDP-2-acetamido-4-dehydro-2,6-dideoxyglucose. UDP-N-acetyl-alpha-D-glucosamine <=> UDP-2-acetamido-4-dehydro-2,6-dideoxyglucose + H2O (R10266, EC 4.2.1.135). Catalysed by UDP-N-acetylglucosamine 4,6-dehydratase: BCO26_0342.
2-trans,6-trans-Farnesal <=> Farnesoic acid. 2-trans,6-trans-Farnesal + NAD+ + H2O <=> Farnesoic acid + NADH + H+ (R08146, EC 1.2.1.3). Catalysed by aldehyde dehydrogenase (NAD+): dhaS (BCO26_1277).
L-Threonine <=> 2-Oxobutanoate. L-Threonine <=> 2-Oxobutanoate + Ammonia (R00996, EC 4.3.1.19). Catalysed by threonine dehydratase: BCO26_2360.
7,8-Dihydroneopterin 3'-triphosphate <=> 6-Pyruvoyltetrahydropterin. 7,8-Dihydroneopterin 3'-triphosphate <=> 6-Pyruvoyltetrahydropterin + Triphosphate (R04286, EC 4.2.3.12). Catalysed by 6-pyruvoyltetrahydropterin/6-carboxytetrahydropterin synthase: BCO26_1068.
Ammonia <=> L-Glutamine. ATP + L-Glutamate + Ammonia <=> ADP + Orthophosphate + L-Glutamine (R00253, EC 6.3.1.2). Catalysed by glutamine synthetase: glnA (BCO26_1501).
L-Arginine <=> L-Ornithine + Urea. L-Arginine + H2O <=> L-Ornithine + Urea (R00551, EC 3.5.3.1). Catalysed by arginase: BCO26_0171.
Propanoyl-CoA <=> Propenoyl-CoA. Electron-transferring flavoprotein + Propanoyl-CoA <=> Reduced electron-transferring flavoprotein + Propenoyl-CoA (R04432, EC 1.3.8.1). Catalysed by butyryl-CoA dehydrogenase: BCO26_2832.
3-Oxopropanoate <=> Acetyl-CoA. 3-Oxopropanoate + CoA + NAD+ <=> Acetyl-CoA + CO2 + NADH + H+ (R00705, EC 1.2.1.18, 1.2.1.27). Catalysed by malonate-semialdehyde dehydrogenase (acetylating) / methylmalonate-semialdehyde dehydrogenase: BCO26_0456.
3-Oxopropanoate <=> Acetyl-CoA. 3-Oxopropanoate + CoA + NADP+ <=> Acetyl-CoA + CO2 + NADPH + H+ (R00706, EC 1.2.1.18). Catalysed by malonate-semialdehyde dehydrogenase (acetylating) / methylmalonate-semialdehyde dehydrogenase: BCO26_0456.
O-Phospho-L-homoserine <=> L-Threonine. O-Phospho-L-homoserine + H2O <=> L-Threonine + Orthophosphate (R01466, EC 4.2.3.1). Catalysed by threonine synthase: BCO26_0557.
Nitrate <=> Nitrite. Nitrite + Acceptor + H2O <=> Nitrate + Reduced acceptor (R00798, EC 1.7.99.-). Catalysed by nitrate reductase / nitrite oxidoreductase, alpha subunit: narG (BCO26_2528).
L-Ribulose 5-phosphate <=> D-Xylulose 5-phosphate (R05850, EC 5.1.3.4). Catalysed by L-ribulose-5-phosphate 4-epimerase: araD (BCO26_2128).
Acetoacetate <=> (R)-3-Hydroxybutanoate. (R)-3-Hydroxybutanoate + NAD+ <=> Acetoacetate + NADH + H+ (R01361, EC 1.1.1.30). Catalysed by 3-hydroxybutyrate dehydrogenase: BCO26_0454.
3-Aminopropanal <=> beta-Alanine. 3-Aminopropanal + NAD+ + H2O <=> beta-Alanine + NADH + H+ (R00904, EC 1.2.1.3). Catalysed by aldehyde dehydrogenase (NAD+): dhaS.
Decaprenol phosphate + UDP-N-acetyl-D-glucosamine <=> GlcNAc-pyrophosphoryldecaprenol. UDP-N-acetyl-D-glucosamine + Decaprenol phosphate <=> UMP + GlcNAc-pyrophosphoryldecaprenol (R12075, EC 2.7.8.35). Catalysed by UDP-GlcNAc:undecaprenyl-phosphate/decaprenyl-phosphate GlcNAc-1-phosphate transferase: BCO26_0643.
S-Adenosyl-L-methionine <=> S-Adenosyl-L-homocysteine. S-Adenosyl-L-methionine + DNA cytosine <=> S-Adenosyl-L-homocysteine + 5-Methylcytosine in DNA (R04858, EC 2.1.1.37). Catalysed by DNA (cytosine-5)-methyltransferase 1: BCO26_2499.
1D-myo-Inositol 3-phosphate <=> myo-Inositol. 1D-myo-Inositol 3-phosphate + H2O <=> myo-Inositol + Orthophosphate (R01187, EC 3.1.3.25). Catalysed by myo-inositol-1(or 4)-monophosphatase: BCO26_0973.
N4-Acetylaminobutanal <=> 4-Acetamidobutanoate. N4-Acetylaminobutanal + NAD+ + H2O <=> 4-Acetamidobutanoate + NADH + H+ (R05050, EC 1.2.1.3). Catalysed by aldehyde dehydrogenase (NAD+): dhaS.
D-arabino-Hex-3-ulose 6-phosphate <=> D-Fructose 6-phosphate (R05339, EC 5.3.1.27). Catalysed by 6-phospho-3-hexuloisomerase: BCO26_0268, BCO26_0583.
1-Acyl-sn-glycerol 3-phosphate <=> Phosphatidate. Phosphatidate + CoA <=> 1-Acyl-sn-glycerol 3-phosphate + Acyl-CoA (R02241, EC 2.3.1.51). Catalysed by 1-acyl-sn-glycerol-3-phosphate acyltransferase: BCO26_1489.
[Lipoyl-carrier protein E2]-N6-octanoyl-L-lysine <=> Enzyme N6-(dihydrolipoyl)lysine. [Lipoyl-carrier protein E2]-N6-octanoyl-L-lysine + [Fe-S] cluster scaffold protein carrying a [4Fe-4S]2+ cluster + 2 S-Adenosyl-L-methionine + 2 Reduced [2Fe-2S] ferredoxin + 8 H+ <=> Enzyme N6-(dihydrolipoyl)lysine + [Fe-S] cluster scaffold protein + 2 Hydrogen sulfide + 4 Fe2+ + 2 L-Methionine + 2 5'-Deoxyadenosine + 2 Oxidized [2Fe-2S] ferredoxin (R12423, EC 2.8.1.8). Catalysed by lipoyl synthase: BCO26_2181.
2,5-Dioxopentanoate <=> 2-Oxoglutarate. 2,5-Dioxopentanoate + NADP+ + H2O <=> 2-Oxoglutarate + NADPH + H+ (R00264, EC 1.2.1.3). Catalysed by aldehyde dehydrogenase (NAD+): dhaS.
3-Phospho-D-glycerate <=> 3-Phosphonooxypyruvate. 3-Phospho-D-glycerate + NAD+ <=> 3-Phosphonooxypyruvate + NADH + H+ (R01513, EC 1.1.1.95). Catalysed by D-3-phosphoglycerate dehydrogenase / 2-oxoglutarate reductase: BCO26_2357.
alpha-D-Glucose 6-phosphate <=> D-Glucose 1-phosphate. D-Glucose 1-phosphate <=> alpha-D-Glucose 6-phosphate (R00959, EC 5.4.2.2). Catalysed by phosphoglucomutase: BCO26_0507.
Phosphatidate <=> CDP-diacylglycerol. CTP + Phosphatidate <=> Diphosphate + CDP-diacylglycerol (R01799, EC 2.7.7.41). Catalysed by phosphatidate cytidylyltransferase: BCO26_1167.
L-Ornithine <=> D-Ornithine (R00672, EC 5.1.1.12). Catalysed by ornithine racemase: BCO26_2926.
L-Arogenate <=> L-Phenylalanine. L-Arogenate <=> L-Phenylalanine + H2O + CO2 (R00691, EC 4.2.1.51). Catalysed by prephenate dehydratase: pheA.
L-Glutamate 5-semialdehyde <=> L-Glutamate. L-Glutamate 5-semialdehyde + NADP+ + H2O <=> L-Glutamate + NADPH + H+ (R13148, EC 1.2.1.88). Catalysed by 1-pyrroline-5-carboxylate dehydrogenase: rocA (BCO26_2004).
Nitrate <=> Nitrite. Nitrate + Hydroquinone <=> Nitrite + Quinone + H2O (R09497, EC 1.7.5.1). Catalysed by nitrate reductase / nitrite oxidoreductase, alpha subunit: narG.
Hexadecanoic acid <=> Palmitoyl-CoA. ATP + Hexadecanoic acid + CoA <=> AMP + Palmitoyl-CoA + Diphosphate (R01280, EC 6.2.1.3). Catalysed by long-chain-fatty-acid---CoA ligase: BCO26_0789, BCO26_1418, BCO26_1923.
D-Ribose 5-phosphate <=> 5-Phospho-alpha-D-ribose 1-diphosphate. ATP + D-Ribose 5-phosphate <=> AMP + 5-Phospho-alpha-D-ribose 1-diphosphate (R01049, EC 2.7.6.1). Catalysed by ribose-phosphate pyrophosphokinase: BCO26_0037.
D-Ribose 5-phosphate + D-Glyceraldehyde 3-phosphate + L-Glutamine <=> Pyridoxal phosphate. D-Ribose 5-phosphate + D-Glyceraldehyde 3-phosphate + L-Glutamine <=> Pyridoxal phosphate + L-Glutamate + 3 H2O + Orthophosphate (R10089, EC 4.3.3.6). Catalysed by pyridoxal 5'-phosphate synthase pdxS subunit: pdxS (BCO26_0072); pyridoxal 5'-phosphate synthase pdxT subunit: BCO26_0073.
2-Oxoadipate <=> Glutaryl-CoA. 2-Oxoadipate + CoA + NAD+ <=> Glutaryl-CoA + CO2 + NADH + H+ (R01933, EC 1.2.1.-). Catalysed by dihydrolipoyl dehydrogenase: pdhD, acoL, BCO26_1640; 2-oxoglutarate dehydrogenase E2 component (dihydrolipoamide succinyltransferase): BCO26_1276.
4,4'-Diaponeurosporenic acid <=> Glucosyl-4,4'-diaponeurosporenoate (R07655, EC 2.4.1.-). Catalysed by 4,4'-diaponeurosporenoate glycosyltransferase: BCO26_0223.
Malonyl-[acyl-carrier protein] + Hexadecanoyl-[acp] <=> 3-Oxostearoyl-[acp]. Hexadecanoyl-[acp] + Malonyl-[acyl-carrier protein] <=> 3-Oxostearoyl-[acp] + Acyl-carrier protein + CO2 (R07762, EC 2.3.1.179). Catalysed by 3-oxoacyl-[acyl-carrier-protein] synthase II: BCO26_0817.
3-Oxostearoyl-[acp] <=> (3R)-3-Hydroxyoctadecanoyl-[acyl-carrier protein]. 3-Oxostearoyl-[acp] + NADPH + H+ <=> (3R)-3-Hydroxyoctadecanoyl-[acyl-carrier protein] + NADP+ (R07763, EC 1.1.1.100). Catalysed by 3-oxoacyl-[acyl-carrier protein] reductase: BCO26_0942, fabG, ymfI, BCO26_1450.
(3R)-3-Hydroxyoctadecanoyl-[acyl-carrier protein] <=> (2E)-Octadecenoyl-[acp]. (3R)-3-Hydroxyoctadecanoyl-[acyl-carrier protein] <=> (2E)-Octadecenoyl-[acp] + H2O (R07764, EC 2.3.1.-, 4.2.1.-). Catalysed by 3-hydroxyacyl-[acyl-carrier-protein] dehydratase: BCO26_2782.
(2E)-Octadecenoyl-[acp] <=> Octadecanoyl-[acyl-carrier protein]. (2E)-Octadecenoyl-[acp] + NADH + H+ <=> Octadecanoyl-[acyl-carrier protein] + NAD+ (R07765, EC 1.3.1.9). Catalysed by enoyl-[acyl-carrier protein] reductase I: BCO26_0847.
Octanoic acid <=> [Lipoyl-carrier protein E2]-N6-octanoyl-L-lysine. ATP + Octanoic acid + Lipoyl-carrier protein E2 <=> [Lipoyl-carrier protein E2]-N6-octanoyl-L-lysine + AMP + Diphosphate (R12429, EC 6.3.1.20). Catalysed by lipoate---protein ligase: BCO26_0788.
Retinol <=> Retinal. Retinol + NAD+ <=> Retinal + NADH + H+ (R02124, EC 1.1.1.1). Catalysed by S-(hydroxymethyl)glutathione dehydrogenase / alcohol dehydrogenase: BCO26_0370, adhB (BCO26_1901); alcohol dehydrogenase, propanol-preferring: BCO26_2625.
CoA <=> Acyl-carrier protein. CoA + Apo-[acyl-carrier protein] <=> Adenosine 3',5'-bisphosphate + Acyl-carrier protein (R01625, EC 2.7.8.7). Catalysed by holo-[acyl-carrier protein] synthase: acpS (BCO26_2753).
Acetoacetyl-CoA <=> Acetoacetate. ATP + Acetoacetate + CoA <=> AMP + Diphosphate + Acetoacetyl-CoA (R01357, EC 6.2.1.16). Catalysed by acetoacetyl-CoA synthetase: BCO26_0882.
Acetoacetyl-CoA <=> (S)-3-Hydroxybutanoyl-CoA. (S)-3-Hydroxybutanoyl-CoA + NADP+ <=> Acetoacetyl-CoA + NADPH + H+ (R01976, EC 1.1.1.157). Catalysed by 3-hydroxybutyryl-CoA dehydrogenase: BCO26_0595.
3-Oxopropanoate <=> beta-Alanine. beta-Alanine + 2-Oxoglutarate <=> 3-Oxopropanoate + L-Glutamate (R00908, EC 2.6.1.19). Catalysed by 4-aminobutyrate aminotransferase / (S)-3-amino-2-methylpropionate transaminase / 5-aminovalerate transaminase: gabT.
Propanoyl-CoA <=> Propanoyl phosphate. Propanoyl-CoA + Orthophosphate <=> Propanoyl phosphate + CoA (R00921, EC 2.3.1.8). Catalysed by phosphate acetyltransferase: eutD.
Propanoyl-CoA <=> 2-Methylacetoacetyl-CoA. Propanoyl-CoA + Acetyl-CoA <=> CoA + 2-Methylacetoacetyl-CoA (R00927, EC 2.3.1.16). Catalysed by acetyl-CoA acyltransferase: BCO26_1417, BCO26_2200.
Propanoyl-CoA <=> Enzyme N6-(S-propyldihydrolipoyl)lysine. Propanoyl-CoA + Enzyme N6-(dihydrolipoyl)lysine <=> CoA + Enzyme N6-(S-propyldihydrolipoyl)lysine (R10998, EC 2.3.1.168). Catalysed by 2-oxoisovalerate dehydrogenase E2 component (dihydrolipoyl transacylase): BCO26_1637.
L-Glutamate <=> L-Glutamine. L-Glutamine + H2O <=> L-Glutamate + Ammonia (R00256, EC 3.5.1.2, 6.3.5.5). Catalysed by carbamoyl-phosphate synthase large subunit: BCO26_1046, carB; carbamoyl-phosphate synthase small subunit: BCO26_1045, carA; phosphoribosylformylglycinamidine synthase subunit PurQ / glutaminase: BCO26_2662.
L-Glutamate <=> D-Glutamate (R00260, EC 5.1.1.3). Catalysed by glutamate racemase: racE (BCO26_1904).
2-Oxoglutarate <=> L-Glutamate. 2 L-Glutamate + NADP+ <=> L-Glutamine + 2-Oxoglutarate + NADPH + H+ (R00114, EC 1.4.1.13). Catalysed by glutamate synthase (NADPH) large chain: BCO26_2330; glutamate synthase (NADPH) small chain: gltD.
L-Glutamate <=> (S)-1-Pyrroline-5-carboxylate. (S)-1-Pyrroline-5-carboxylate + NAD+ + 2 H2O <=> L-Glutamate + NADH + H+ (R00707, EC 1.2.1.88). Catalysed by 1-pyrroline-5-carboxylate dehydrogenase: rocA.
2-Oxoglutarate <=> L-Glutamate. L-Glutamate + NAD+ + H2O <=> 2-Oxoglutarate + Ammonia + NADH + H+ (R00243, EC 1.4.1.2). Catalysed by glutamate dehydrogenase: gudB (BCO26_1576).
Glyoxylate <=> Glycolate. Glycolate + NADP+ <=> Glyoxylate + NADPH + H+ (R00465, EC 1.1.1.79). Catalysed by glyoxylate/hydroxypyruvate/2-ketogluconate reductase: BCO26_0201.
(4R)-4-Hydroxy-2-oxoglutarate <=> L-erythro-4-Hydroxyglutamate. L-erythro-4-Hydroxyglutamate + 2-Oxoglutarate <=> (4R)-4-Hydroxy-2-oxoglutarate + L-Glutamate (R05052, EC 2.6.1.1). Catalysed by aspartate aminotransferase: aspB; aspartate aminotransferase: BCO26_0599.
L-erythro-4-Hydroxyglutamate <=> L-1-Pyrroline-3-hydroxy-5-carboxylate. L-1-Pyrroline-3-hydroxy-5-carboxylate + NAD+ + 2 H2O <=> L-erythro-4-Hydroxyglutamate + NADH + H+ (R04444, EC 1.2.1.88). Catalysed by 1-pyrroline-5-carboxylate dehydrogenase: rocA.
L-erythro-4-Hydroxyglutamate <=> L-1-Pyrroline-3-hydroxy-5-carboxylate. L-1-Pyrroline-3-hydroxy-5-carboxylate + NADP+ + 2 H2O <=> L-erythro-4-Hydroxyglutamate + NADPH + H+ (R04445, EC 1.2.1.88). Catalysed by 1-pyrroline-5-carboxylate dehydrogenase: rocA.
L-erythro-4-Hydroxyglutamate <=> L-4-Hydroxyglutamate semialdehyde. L-erythro-4-Hydroxyglutamate + NADH + H+ <=> L-4-Hydroxyglutamate semialdehyde + NAD+ + H2O (R05051, EC 1.2.1.88). Catalysed by 1-pyrroline-5-carboxylate dehydrogenase: rocA.
(4R)-4-Hydroxy-2-oxoglutarate <=> L-erythro-4-Hydroxyglutamate. D-Aspartate + (4R)-4-Hydroxy-2-oxoglutarate <=> Oxaloacetate + L-erythro-4-Hydroxyglutamate (R05053, EC 2.6.1.21). Catalysed by D-alanine transaminase: BCO26_2051.
Glyoxylate <=> Glycolate. Glycolate + Acceptor <=> Glyoxylate + Reduced acceptor (R00476, EC 1.1.99.14). Catalysed by glycolate dehydrogenase FAD-linked subunit: BCO26_1768; glycolate dehydrogenase iron-sulfur subunit: BCO26_1767.
Pyridoxine <=> Pyridoxine phosphate. ATP + Pyridoxine <=> ADP + Pyridoxine phosphate (R01909, EC 2.7.1.35). Catalysed by pyridoxine kinase: thiD (BCO26_2866).
Acetate <=> Acetyl adenylate. ATP + Acetate <=> Diphosphate + Acetyl adenylate (R00316, EC 6.2.1.1). Catalysed by acetyl-CoA synthetase: BCO26_1992, acsA.
Acetyl adenylate <=> Acetyl-CoA. Acetyl adenylate + CoA <=> AMP + Acetyl-CoA (R00236, EC 6.2.1.1). Catalysed by acetyl-CoA synthetase: BCO26_1992, acsA.
Acetaldehyde <=> Acetate. Acetaldehyde + NAD+ + H2O <=> Acetate + NADH + H+ (R00710, EC 1.2.1.3). Catalysed by aldehyde dehydrogenase (NAD+): dhaS.
Acetyl phosphate <=> Acetate. Acetyl phosphate + H2O <=> Acetate + Orthophosphate (R00317, EC 3.6.1.7). Catalysed by acylphosphatase: yflL (BCO26_1740).
Pyruvate <=> Acetyl-CoA. Pyruvate + CoA + NAD+ <=> Acetyl-CoA + CO2 + NADH + H+ (R00209, EC 1.2.1.104). Catalysed by pyruvate dehydrogenase E1 component subunit alpha: BCO26_0962; pyruvate dehydrogenase E1 component subunit beta: BCO26_0963; dihydrolipoyl dehydrogenase: pdhD, acoL, BCO26_1640; pyruvate dehydrogenase E2 component (dihydrolipoyllysine-residue acetyltransferase): pdhC (BCO26_0964), acoC (BCO26_1408).
Pyruvate <=> Acetyl-CoA. Acetyl-CoA + Formate <=> CoA + Pyruvate (R00212, EC 2.3.1.54). Catalysed by formate C-acetyltransferase: BCO26_2284.
Pyruvate <=> (S)-Lactate. (S)-Lactate + NAD+ <=> Pyruvate + NADH + H+ (R00703, EC 1.1.1.27). Catalysed by L-lactate dehydrogenase: BCO26_0531, BCO26_1424.
Pyruvate <=> L-Cysteine. L-Cysteine + H2O <=> Hydrogen sulfide + Pyruvate + Ammonia (R00782, EC 4.4.1.1, 4.4.1.13). Catalysed by cysteine-S-conjugate beta-lyase: BCO26_0497; cysteine-S-conjugate beta-lyase: BCO26_0263; cystathionine gamma-lyase / homocysteine desulfhydrase: BCO26_2430.
L-Cystine <=> Thiocysteine. L-Cystine + H2O <=> Pyruvate + Ammonia + Thiocysteine (R02408, EC 4.4.1.1, 4.4.1.13). Catalysed by cysteine-S-conjugate beta-lyase: BCO26_0497; cysteine-S-conjugate beta-lyase: BCO26_0263; cystathionine gamma-lyase / homocysteine desulfhydrase: BCO26_2430.
L-Cysteate <=> 3-Sulfopyruvate. L-Cysteate + 2-Oxoglutarate <=> 3-Sulfopyruvate + L-Glutamate (R02433, EC 2.6.1.1). Catalysed by aspartate aminotransferase: aspB; aspartate aminotransferase: BCO26_0599.
Pyruvate <=> D-Alanine. D-Alanine + 2-Oxoglutarate <=> Pyruvate + D-Glutamate (R01148, EC 2.6.1.21). Catalysed by D-alanine transaminase: BCO26_2051.
D-Alanine <=> D-Alanyl-D-alanine. ATP + 2 D-Alanine <=> ADP + Orthophosphate + D-Alanyl-D-alanine (R01150, EC 6.3.2.4). Catalysed by D-alanine-D-alanine ligase: BCO26_2770.
Pyruvate <=> D-Alanine. D-Amino acid + Pyruvate <=> 2-Oxo acid + D-Alanine (R01344, EC 2.6.1.21). Catalysed by D-alanine transaminase: BCO26_2051.
Pyruvate <=> Acetate. Pyruvate + Ubiquinone + H2O <=> Acetate + Ubiquinol + CO2 (R03145, EC 1.2.5.1). Catalysed by pyruvate dehydrogenase (quinone): poxB (BCO26_2902).
3-Sulfinylpyruvate <=> 3-Sulfino-L-alanine. 3-Sulfino-L-alanine + 2-Oxoglutarate <=> 3-Sulfinylpyruvate + L-Glutamate (R02619, EC 2.6.1.1). Catalysed by aspartate aminotransferase: aspB; aspartate aminotransferase: BCO26_0599.
L-Cysteine + [Enzyme]-cysteine <=> [Enzyme]-S-sulfanylcysteine. [Enzyme]-cysteine + L-Cysteine <=> [Enzyme]-S-sulfanylcysteine + L-Alanine (R07460, EC 2.8.1.7). Catalysed by cysteine desulfurase: BCO26_0447, BCO26_1811, BCO26_1995.
Mercaptopyruvate <=> L-Cysteine. L-Cysteine + 2-Oxoglutarate <=> Mercaptopyruvate + Glutamate (R00896, EC 2.6.1.1). Catalysed by aspartate aminotransferase: aspB; aspartate aminotransferase: BCO26_0599.
Phosphoenolpyruvate <=> Pyruvate. Nucleoside triphosphate + Pyruvate <=> NDP + Phosphoenolpyruvate (R02320, EC 2.7.1.40). Catalysed by pyruvate kinase: BCO26_1967.
Oxaloacetate <=> L-Aspartate. L-Aspartate + H2O + Oxygen <=> Oxaloacetate + Ammonia + Hydrogen peroxide (R00357, EC 1.4.3.16). Catalysed by L-aspartate oxidase: BCO26_0446.
2-Oxoglutarate <=> Succinyl-CoA. 2-Oxoglutarate + CoA + NAD+ <=> Succinyl-CoA + CO2 + NADH + H+ (R08549, EC 1.2.1.105). Catalysed by 2-oxoglutarate dehydrogenase E1 component: BCO26_1275; dihydrolipoyl dehydrogenase: pdhD, acoL, BCO26_1640; 2-oxoglutarate dehydrogenase E2 component (dihydrolipoamide succinyltransferase): BCO26_1276.
D-Glutamate <=> D-Glutamine. D-Glutamine + H2O <=> D-Glutamate + Ammonia (R01579, EC 3.5.1.2). Catalysed by phosphoribosylformylglycinamidine synthase subunit PurQ / glutaminase: BCO26_2662.
2-Methylpropanoyl-CoA <=> 2-Methylprop-2-enoyl-CoA. 2-Methylpropanoyl-CoA + Acceptor <=> 2-Methylprop-2-enoyl-CoA + Reduced acceptor (R02661, EC 1.3.8.1). Catalysed by butyryl-CoA dehydrogenase: BCO26_2832.
(S)-3-Hydroxyisobutyrate <=> (S)-Methylmalonate semialdehyde. (S)-3-Hydroxyisobutyrate + NAD+ <=> (S)-Methylmalonate semialdehyde + NADH + H+ (R05066, EC 1.1.1.31). Catalysed by 3-hydroxyisobutyrate dehydrogenase: BCO26_1429.
(S)-Methylmalonate semialdehyde <=> Propanoyl-CoA. (S)-Methylmalonate semialdehyde + CoA + NAD+ <=> Propanoyl-CoA + CO2 + NADH + H+ (R00935, EC 1.2.1.27). Catalysed by malonate-semialdehyde dehydrogenase (acetylating) / methylmalonate-semialdehyde dehydrogenase: BCO26_0456.
(S)-Methylmalonate semialdehyde <=> Methylmalonate. (S)-Methylmalonate semialdehyde + NAD+ + H2O <=> Methylmalonate + NADH + H+ (R03869, EC 1.2.1.3). Catalysed by aldehyde dehydrogenase (NAD+): dhaS.
(S)-Methylmalonate semialdehyde <=> L-3-Aminoisobutanoate. L-3-Aminoisobutanoate + 2-Oxoglutarate <=> (S)-Methylmalonate semialdehyde + L-Glutamate (R04188, EC 2.6.1.22). Catalysed by 4-aminobutyrate aminotransferase / (S)-3-amino-2-methylpropionate transaminase / 5-aminovalerate transaminase: gabT.
2-Methylpropanoyl-CoA <=> [Dihydrolipoyllysine-residue (2-methylpropanoyl)transferase] S-(2-methylpropanoyl)dihydrolipoyllysine. 2-Methylpropanoyl-CoA + Enzyme N6-(dihydrolipoyl)lysine <=> CoA + [Dihydrolipoyllysine-residue (2-methylpropanoyl)transferase] S-(2-methylpropanoyl)dihydrolipoyllysine (R02662, EC 2.3.1.168). Catalysed by 2-oxoisovalerate dehydrogenase E2 component (dihydrolipoyl transacylase): BCO26_1637.
D-Phenylalanine <=> Phenylpyruvate. D-Phenylalanine + 2-Oxoglutarate <=> Phenylpyruvate + D-Glutamate (R01582, EC 2.6.1.21). Catalysed by D-alanine transaminase: BCO26_2051.
2-Phenylacetamide <=> Phenylacetic acid. 2-Phenylacetamide + H2O <=> Phenylacetic acid + Ammonia (R02540, EC 3.5.1.4). Catalysed by amidase: BCO26_0549, BCO26_0888, BCO26_0952.
Itaconate <=> Itaconyl-CoA. ATP + Itaconate + CoA <=> ADP + Orthophosphate + Itaconyl-CoA (R02404, EC 6.2.1.5). Catalysed by succinyl-CoA synthetase alpha subunit: sucD; succinyl-CoA synthetase beta subunit: sucC.
Glycerone phosphate <=> Methylglyoxal. Glycerone phosphate <=> Methylglyoxal + Orthophosphate (R01016, EC 4.2.3.3). Catalysed by methylglyoxal synthase: mgsA (BCO26_1055).
D-Ribulose 5-phosphate <=> D-Ribulose. ATP + D-Ribulose <=> ADP + D-Ribulose 5-phosphate (R01526, EC 2.7.1.16). Catalysed by ribulokinase: BCO26_0367.
GTP <=> Guanosine 3'-diphosphate 5'-triphosphate. ATP + GTP <=> AMP + Guanosine 3'-diphosphate 5'-triphosphate (R00429, EC 2.7.6.5). Catalysed by GTP diphosphokinase / guanosine-3',5'-bis(diphosphate) 3'-diphosphatase: relA (BCO26_1826); GTP pyrophosphokinase: BCO26_0842, BCO26_2480.
Guanosine 3',5'-bis(diphosphate) <=> GDP. Guanosine 3',5'-bis(diphosphate) + H2O <=> GDP + Diphosphate (R00336, EC 3.1.7.2). Catalysed by GTP diphosphokinase / guanosine-3',5'-bis(diphosphate) 3'-diphosphatase: relA.
GDP <=> GTP. GTP + Pyruvate <=> GDP + Phosphoenolpyruvate (R00430, EC 2.7.1.40). Catalysed by pyruvate kinase: BCO26_1967.
Guanine <=> GMP. GMP + Diphosphate <=> Guanine + 5-Phospho-alpha-D-ribose 1-diphosphate (R01229, EC 2.4.2.22, 2.4.2.8). Catalysed by hypoxanthine phosphoribosyltransferase: hprT (BCO26_0057); xanthine phosphoribosyltransferase: BCO26_1507.
Xanthine <=> Xanthosine 5'-phosphate. Xanthosine 5'-phosphate + Diphosphate <=> Xanthine + 5-Phospho-alpha-D-ribose 1-diphosphate (R02142, EC 2.4.2.22, 2.4.2.8). Catalysed by hypoxanthine phosphoribosyltransferase: hprT; xanthine phosphoribosyltransferase: BCO26_1507.
Xanthosine 5'-phosphate <=> Xanthosine. Xanthosine 5'-phosphate + H2O <=> Xanthosine + Orthophosphate (R02719, EC 3.1.3.5). Catalysed by 5'-nucleotidase: yunD.
Xanthosine <=> Xanthine. Xanthosine + Orthophosphate <=> Xanthine + alpha-D-Ribose 1-phosphate (R02297, EC 2.4.2.1). Catalysed by purine-nucleoside phosphorylase: deoD.
dGTP <=> dGMP. dGTP + H2O <=> dGMP + Diphosphate (R01855, EC 3.6.1.-). Catalysed by XTP/dITP diphosphohydrolase: BCO26_1898.
Deoxyguanosine <=> dGMP. ATP + Deoxyguanosine <=> ADP + dGMP (R01967, EC 2.7.1.113). Catalysed by deoxyguanosine kinase: BCO26_0076.
Deoxyguanosine <=> dGMP. dGMP + H2O <=> Deoxyguanosine + Orthophosphate (R01968, EC 3.1.3.5). Catalysed by 5'-nucleotidase: yunD.
Deoxyguanosine <=> Guanine. Deoxyguanosine + Orthophosphate <=> Guanine + 2-Deoxy-D-ribose 1-phosphate (R01969, EC 2.4.2.1). Catalysed by purine-nucleoside phosphorylase: deoD.
GTP <=> dGTP. GTP + Formate <=> dGTP + CO2 + H2O (R11633, EC 1.1.98.6). Catalysed by ribonucleoside-triphosphate reductase (formate): BCO26_2560.
Dihydrofolate <=> Folate. Dihydrofolate + NAD+ <=> Folate + NADH + H+ (R02235, EC 1.5.1.3). Catalysed by dihydrofolate reductase: BCO26_1246.
Folate <=> Tetrahydrofolate. Tetrahydrofolate + 2 NAD+ <=> Folate + 2 NADH + 2 H+ (R00937, EC 1.5.1.3). Catalysed by dihydrofolate reductase: BCO26_1246.
Folinic acid <=> 5,10-Methenyltetrahydrofolate. ATP + Folinic acid + H+ <=> ADP + Orthophosphate + 5,10-Methenyltetrahydrofolate (R02301, EC 6.3.3.2). Catalysed by 5-formyltetrahydrofolate cyclo-ligase: BCO26_1058.
Tetrahydrofolate <=> 10-Formyltetrahydrofolate. L-Methionyl-tRNA + 10-Formyltetrahydrofolate <=> Tetrahydrofolate + N-Formylmethionyl-tRNA (R03940, EC 2.1.2.9). Catalysed by methionyl-tRNA formyltransferase: BCO26_1081.
Tetrahydrofolate <=> 5,10-Methenyltetrahydrofolate. 5'-Phosphoribosylglycinamide + 5,10-Methenyltetrahydrofolate + H2O <=> 5'-Phosphoribosyl-N-formylglycinamide + Tetrahydrofolate (R04326, EC 2.1.2.2). Catalysed by phosphoribosylglycinamide formyltransferase 1: BCO26_2658.
Folate <=> Tetrahydrofolate. Tetrahydrofolate + 2 NADP+ <=> Folate + 2 NADPH + 2 H+ (R00940, EC 1.5.1.3). Catalysed by dihydrofolate reductase: BCO26_1246.
Dihydrofolate <=> Folate. Dihydrofolate + NADP+ <=> Folate + NADPH + H+ (R02236, EC 1.5.1.3). Catalysed by dihydrofolate reductase: BCO26_1246.
L-Methionine <=> Methanethiol. O-Acetyl-L-homoserine + Methanethiol <=> L-Methionine + Acetate (R00651, EC 2.5.1.49). Catalysed by O-acetylhomoserine (thiol)-lyase: BCO26_0680.
P1,P4-Bis(5'-adenosyl)tetraphosphate <=> ADP. P1,P4-Bis(5'-adenosyl)tetraphosphate + H2O <=> 2 ADP (R00125, EC 3.6.1.41). Catalysed by bis(5'-nucleosyl)-tetraphosphatase (symmetrical): BCO26_1761.
Adenosine <=> Adenine. Adenosine + Orthophosphate <=> Adenine + alpha-D-Ribose 1-phosphate (R01561, EC 2.4.2.1). Catalysed by purine-nucleoside phosphorylase: deoD; purine-nucleoside/S-methyl-5'-thioadenosine phosphorylase / adenosine deaminase: ylmD.
AMP <=> Adenine. AMP + Diphosphate <=> Adenine + 5-Phospho-alpha-D-ribose 1-diphosphate (R00190, EC 2.4.2.7). Catalysed by adenine phosphoribosyltransferase: BCO26_1828.
dATP <=> dADP. dATP + Pyruvate <=> dADP + Phosphoenolpyruvate (R01138, EC 2.7.1.40). Catalysed by pyruvate kinase: BCO26_1967.
dADP <=> dAMP. ATP + dAMP <=> ADP + dADP (R01547, EC 2.7.4.3). Catalysed by adenylate kinase: BCO26_0139.
dAMP <=> Deoxyadenosine. dAMP + H2O <=> Deoxyadenosine + Orthophosphate (R02088, EC 3.1.3.5). Catalysed by 5'-nucleotidase: yunD.
Deoxyadenosine <=> Adenine. Deoxyadenosine + Orthophosphate <=> Adenine + 2-Deoxy-D-ribose 1-phosphate (R02557, EC 2.4.2.1). Catalysed by purine-nucleoside phosphorylase: deoD.
dAMP <=> Deoxyadenosine. ATP + Deoxyadenosine <=> ADP + dAMP (R02089, EC 2.7.1.76). Catalysed by deoxyadenosine/deoxycytidine kinase: BCO26_0075.
ATP <=> dATP. ATP + Formate <=> dATP + CO2 + H2O (R11634, EC 1.1.98.6). Catalysed by ribonucleoside-triphosphate reductase (formate): BCO26_2560.
Methanesulfonic acid <=> Sulfite. Methanesulfonic acid + Reduced FMN + Oxygen <=> FMN + Sulfite + H2O + Formaldehyde (R10206, EC 1.14.14.34, 1.14.14.5). Catalysed by FMN reductase: BCO26_0591, BCO26_2286, BCO26_2587; alkanesulfonate monooxygenase: BCO26_2590.
L-Methionine <=> L-Methionine S-oxide. L-Methionine + Thioredoxin disulfide + H2O <=> L-Methionine S-oxide + Thioredoxin (R02025, EC 1.8.4.14). Catalysed by L-methionine (R)-S-oxide reductase: BCO26_1998.
Cob(I)yrinate a,c diamide <=> Adenosyl cobyrinate a,c diamide. Cob(I)yrinate a,c diamide + ATP <=> Adenosyl cobyrinate a,c diamide + Triphosphate (R05220, EC 2.5.1.17). Catalysed by cob(I)alamin adenosyltransferase: BCO26_2310.
1-(5'-Phosphoribosyl)-5-amino-4-imidazolecarboxamide <=> 5-Amino-4-imidazolecarboxyamide. 1-(5'-Phosphoribosyl)-5-amino-4-imidazolecarboxamide + Diphosphate <=> 5-Amino-4-imidazolecarboxyamide + 5-Phospho-alpha-D-ribose 1-diphosphate (R04378, EC 2.4.2.7). Catalysed by adenine phosphoribosyltransferase: BCO26_1828.
Hypoxanthine <=> Adenine. Adenine + H2O <=> Hypoxanthine + Ammonia (R01244, EC 3.5.4.2). Catalysed by adenine deaminase: BCO26_2654.
Hypoxanthine <=> Deoxyinosine. Deoxyinosine + Orthophosphate <=> Hypoxanthine + 2-Deoxy-D-ribose 1-phosphate (R02748, EC 2.4.2.1). Catalysed by purine-nucleoside phosphorylase: deoD.
IMP <=> Hypoxanthine. IMP + Diphosphate <=> Hypoxanthine + 5-Phospho-alpha-D-ribose 1-diphosphate (R01132, EC 2.4.2.8). Catalysed by hypoxanthine phosphoribosyltransferase: hprT.
IMP <=> GMP. IMP + Ammonia + NADP+ <=> GMP + NADPH + H+ (R01134, EC 1.7.1.7). Catalysed by GMP reductase: BCO26_2592.
Dimethylallyl diphosphate <=> tRNA containing 6-isopentenyladenosine. Dimethylallyl diphosphate + tRNA adenine <=> Diphosphate + tRNA containing 6-isopentenyladenosine (R01122, EC 2.5.1.75). Catalysed by tRNA dimethylallyltransferase: BCO26_1227.
3-Methyl-2-oxobutanoic acid <=> L-Valine. L-Valine + H2O + NAD+ <=> 3-Methyl-2-oxobutanoic acid + Ammonia + NADH + H+ (R01434, EC 1.4.1.9). Catalysed by leucine dehydrogenase: BCO26_1641.

The pathway described above: Metabolic pathways - Heyndrickxia coagulans 2-6
KEGG pathway bck01100
